One subsystem of Streptomyces coelicolor A3(2) (jmcamza/biotech-strains-gems), a genome-scale metabolic model of Streptomyces coelicolor: 6 reactions and 3 genes.
The model file names no subsystems; reactions are grouped by the subsystem or pathway that their identifiers have in BiGG, VMH, KEGG or MetaCyc, so a group may be only a fragment of its pathway.

1. Alpha-glucuronidase, de-branching xylan
   H2O + Xylan (4 backbone units, 1 glcur side chain) <=> D-Glucuronate + Xylotetraose  (cytosol)

2. Exo-xylosidase
   3 H2O + Xylotetraose <=> 4 D-Xylose  (cytosol)
   Genes: NP_624621.1 or NP_630676.1

3. Exo-xylosidase
   2 H2O + Xylotriose <=> 3 D-Xylose  (cytosol)
   Genes: NP_624621.1 or NP_630676.1

4. Exo-xylosidase
   H2O + Xylobiose <=> 2 D-Xylose  (cytosol)
   Genes: NP_624621.1 or NP_630676.1

5. Xylanase (endo-acting) (extracellular)
   H2O + Xylan (12 backbone units, 3 glcur side chain) => Xylan (4 backbone units, 1 glcur side chain) + Xylan (8 backbone units, 2 glcur side chain)  (extracellular space)
   Genes: NP_624983.1

6. Xylanase (endo-acting) (extracellular)
   H2O + Xylan (8 backbone units, 2 glcur side chain) => 2 Xylan (4 backbone units, 1 glcur side chain)  (extracellular space)
   Genes: NP_624983.1

Genes: NP_624983.1, NP_624621.1, NP_630676.1

Subsystem: Xylan Metabolism